49688 (SBRG/Pseudomonas_putida_GEMs): Transport, Outer Membrane Porin
Organism: an organism or community that the file does not name
156 reactions and 23 genes.
The model file names no subsystems; reactions are grouped by the subsystem or pathway that their identifiers have in BiGG, VMH, KEGG or MetaCyc, so a group may be only a fragment of its pathway.

1. meso 2 6 Diaminoheptanedioate transport via diffusion extracellular to periplasm
   Meso-2,6-Diaminoheptanedioate [extracellular space] <=> Meso-2,6-Diaminoheptanedioate [compartment p]

2. 4 aminobutyrate transport via diffusion extracellular to periplasm
   4-Aminobutanoate [extracellular space] <=> 4-Aminobutanoate [compartment p]

3. acetoacetate transport via diffusion extracellular to periplasm
   Acetoacetate [extracellular space] <=> Acetoacetate [compartment p]

4. acetaldehyde transport via diffusion extracellular to periplasm
   Acetaldehyde [extracellular space] <=> Acetaldehyde [compartment p]

5. cis aconitate transport external
   Cis-Aconitate [extracellular space] <=> Cis-Aconitate [compartment p]
   Genes: PP_1419 or PP_2058

6. O Acetyl L serine transport via diffusion extracellular to periplasm
   O-Acetyl-L-serine [extracellular space] <=> O-Acetyl-L-serine [compartment p]

7. Acetate transport via diffusion extracellular to periplasm
   Acetate [extracellular space] <=> Acetate [compartment p]

8. adenine transport via diffusion extracellular to periplasm
   Adenine [extracellular space] <=> Adenine [compartment p]

9. agmatine transport via diffusion extracellular to periplasm
   Agmatine [extracellular space] <=> Agmatine [compartment p]

10. alpha ketoglutarate transport via diffusion extracellular to periplasm
   2-Oxoglutarate [extracellular space] <=> 2-Oxoglutarate [compartment p]

11. D alanyl D alanine DalaDala transport via diffusion extracellular to periplasm
   D-Alanyl-D-alanine [extracellular space] <=> D-Alanyl-D-alanine [compartment p]
   Genes: PP_0883

12. L alanine transport via diffusion extracellular to periplasm
   L-Alanine [extracellular space] <=> L-Alanine [compartment p]

13. allantoin transport via diffusion extracellular to periplasm
   Allantoin [extracellular space] <=> Allantoin [compartment p]

14. L arginine transport via diffusion extracellular to periplasm
   L-Arginine [extracellular space] <=> L-Arginine [compartment p]
   Genes: PP_1206

15. L asparagine transport via diffusion extracellular to periplasm
   L-Asparagine [extracellular space] <=> L-Asparagine [compartment p]

16. arsenite transport via diffusion extracellular to periplasm
   Arsenite [extracellular space] <=> Arsenite [compartment p]

17. L aspartate transport via diffusion extracellular to periplasm
   L-Aspartate [extracellular space] <=> L-Aspartate [compartment p]

18. beta alanine transport via diffusion extracellular to periplasm
   Beta-Alanine [extracellular space] <=> Beta-Alanine [compartment p]

19. Biotin transport via diffusion extracellular to periplasm
   Biotin [extracellular space] <=> Biotin [compartment p]

20. butanesulfonate transport via diffusion extracellular to periplasm
   Butanesulfonate [extracellular space] <=> Butanesulfonate [compartment p]
   Genes: PP_0234

21. calcium Ca2 transport via diffusion extracellular to periplasm, EC 3.6.3.8
   Calcium [extracellular space] <=> Calcium [compartment p]

22. cadmium Cd2 transport via diffusion extracellular to periplasm
   Cadmium [extracellular space] <=> Cadmium [compartment p]

23. L Cysteinylglycine transport via diffusion extracellular to periplasm
   Cys Gly [extracellular space] <=> Cys Gly [compartment p]
   Genes: PP_0883

24. choline transport via diffusion extracellular to periplasm
   Choline [extracellular space] <=> Choline [compartment p]

25. citrate transport via diffusion extracellular to periplasm
   Citrate [extracellular space] <=> Citrate [compartment p]
   Genes: PP_1419 or PP_2058

26. chloride Cl 1 transport via diffusion extracellular to periplasm
   Chloride [extracellular space] <=> Chloride [compartment p]

27. Chloramphenicol transport via diffusion extracellular to periplasm
   Chloramphenicol [extracellular space] <=> Chloramphenicol [compartment p]

28. CO2 transport via diffusion extracellular to periplasm
   CO2 [extracellular space] <=> CO2 [compartment p]
   Genes: PP_s0001

29. cobalt Co2 transport via diffusion extracellular to periplasm
   Co2+ [extracellular space] <=> Co2+ [compartment p]

30. L carnitine transport via diffusion extracellular to periplasm
   L-Carnitine [extracellular space] <=> L-Carnitine [compartment p]

31. cytosine transport via diffusion extracellular to periplasm
   Cytosine [extracellular space] <=> Cytosine [compartment p]

32. copper Cu2 transport via diffusion extracellular to periplasm
   Copper [extracellular space] <=> Copper [compartment p]

33. copper Cu1 transport via diffusion extracellular to periplasm
   Cu+ [extracellular space] <=> Cu+ [compartment p]

34. Cyanide transport via diffusion extracellular to periplasm
   Hydrogen cyanide [extracellular space] <=> Hydrogen cyanide [compartment p]

35. D cysteine transport via diffusion extracellular to periplasm
   D-Cysteine [extracellular space] <=> D-Cysteine [compartment p]

36. L cysteine transport via diffusion extracellular to periplasm
   L-Cysteine [extracellular space] <=> L-Cysteine [compartment p]

37. D Alanine transport via diffusion extracellular to periplasm
   D-Alanine [extracellular space] <=> D-Alanine [compartment p]

38. 1 5 Diaminopentane transport via diffusion extracellular to periplasm
   1,5-Diaminopentane [extracellular space] <=> 1,5-Diaminopentane [compartment p]

39. Decanoate transport via diffusion extracellular to periplasm
   Decanoate (n-C10:0) [extracellular space] <=> Decanoate (n-C10:0) [compartment p]
   Genes: PP_1689

40. dopamine transport via diffusion extracellular to periplasm
   Dopamine [extracellular space] <=> Dopamine [compartment p]

41. D serine transport via diffusion extracellular to periplasm
   D-Serine [extracellular space] <=> D-Serine [compartment p]

42. D lactate transport via diffusion extracellular to periplasm
   D-Lactate [extracellular space] <=> D-Lactate [compartment p]

43. ethanolamine transport via diffusion extracellular
   Ethanolamine [extracellular space] <=> Ethanolamine [compartment p]

44. ethanesulfonate transport via diffusion extracellular to periplasm
   Ethanesulfonate [extracellular space] <=> Ethanesulfonate [compartment p]
   Genes: PP_0234

45. ethanol transport via diffusion extracellular to periplasm
   Ethanol [extracellular space] <=> Ethanol [compartment p]

46. formaldehyde transport via diffusion extracellular to periplasm
   Formaldehyde [extracellular space] <=> Formaldehyde [compartment p]

47. iron II transport via diffusion extracellular to periplasm
   Fe2+ [extracellular space] <=> Fe2+ [compartment p]

48. formate transport via diffusion extracellular to periplasm
   Formate [extracellular space] <=> Formate [compartment p]

49. D fructose transport via diffusion extracellular to periplasm
   D-Fructose [extracellular space] <=> D-Fructose [compartment p]
   Genes: PP_1019 or PP_1445 or PP_3570

50. Fumarate transport via diffusion extracellular to periplasm
   Fumarate [extracellular space] <=> Fumarate [compartment p]

51. D galactarte transport via diffusion extracellular to periplasm
   D-Galactarate [extracellular space] <=> D-Galactarate [compartment p]

52. D galacturonate transport via diffusion extracellular to periplasm
   D-Galacturonate [extracellular space] <=> D-Galacturonate [compartment p]
   Genes: PP_1173

53. D gluconate transport via diffusion extracellular to periplasm
   D-Gluconate [extracellular space] <=> D-Gluconate [compartment p]
   Genes: PP_1173

54. D glucarate transport via diffusion extracellular to periplasm
   D-Glucarate [extracellular space] <=> D-Glucarate [compartment p]

55. D glucuronat transport via diffusion extracellular to periplasm
   D-Glucuronate [extracellular space] <=> D-Glucuronate [compartment p]
   Genes: PP_1173

56. glucose transport via diffusion extracellular to periplasm
   D-Glucose [extracellular space] <=> D-Glucose [compartment p]
   Genes: PP_1019 or PP_1445 or PP_3570

57. L glutamine transport via diffusion extracellular to periplasm
   L-Glutamine [extracellular space] <=> L-Glutamine [compartment p]
   Genes: PP_0883

58. L glutamate transport via diffusion extracellular to periplasm
   L-Glutamate [extracellular space] <=> L-Glutamate [compartment p]
   Genes: PP_0883

59. Glyceraldehyde transport via diffusion extracellular to periplasm
   D-Glyceraldehyde [extracellular space] <=> D-Glyceraldehyde [compartment p]

60. Glycine betaine transport via diffusion extracellular to periplasm
   Glycine betaine [extracellular space] <=> Glycine betaine [compartment p]

61. D glycerate transport via diffusion extracellular to periplasm
   (R)-Glycerate [extracellular space] <=> (R)-Glycerate [compartment p]

62. glycolate transport via diffusion extracellular to periplasm
   Glycolate [extracellular space] => Glycolate [compartment p] Closed in the default model.

63. glycerol transport via diffusion extracellular to periplasm
   Glycerol [extracellular space] <=> Glycerol [compartment p]
   Genes: PP_1019 or PP_1445

64. Glycine transport via diffusion extracellular to periplasm
   Glycine [extracellular space] <=> Glycine [compartment p]
   Genes: PP_0883

65. hydrogen peroxide transport via diffusion external
   Hydrogen peroxide [extracellular space] <=> Hydrogen peroxide [compartment p]
   Genes: PP_s0001

66. H2O transport via diffusion extracellular to periplasm
   H2O [extracellular space] <=> H2O [compartment p]
   Genes: PP_s0001

67. h2s transport via diffusion extracellular to periplasm
   Hydrogen sulfide [extracellular space] <=> Hydrogen sulfide [compartment p]

68. mercury Hg2 transport via diffusion extracellular to periplasm
   Mercury charged 2 [extracellular space] <=> Mercury charged 2 [compartment p]

69. L histidine transport via diffusion extracellular to periplasm
   L-Histidine [extracellular space] <=> L-Histidine [compartment p]
   Genes: PP_0799

70. L homoserine transport via diffusion extracellular to periplasm
   L-Homoserine [extracellular space] => L-Homoserine [compartment p] Closed in the default model.

71. Hexanoate transport via diffusion extracellular to periplasm
   Hexanoate (n-C6:0) [extracellular space] => Hexanoate (n-C6:0) [compartment p]
   Genes: PP_1689

72. Hypoxanthine transport via diffusion extracellular to periplasm
   Hypoxanthine [extracellular space] <=> Hypoxanthine [compartment p]

73. proton transport via diffusion extracellular to periplasm
   H+ [extracellular space] <=> H+ [compartment p]

74. isocitrate transport external
   Isocitrate [extracellular space] <=> Isocitrate [compartment p]
   Genes: PP_1419 or PP_2058

75. L isoleucine transport via diffusion extracellular to periplasm
   L-Isoleucine [extracellular space] <=> L-Isoleucine [compartment p]

76. Indole transport via diffusion extracellular to periplasm
   Indole [extracellular space] <=> Indole [compartment p]

77. isethionate transport via diffusion extracellular to periplasm
   Isethionic acid [extracellular space] <=> Isethionic acid [compartment p]
   Genes: PP_0234

78. potassium transport via diffusion extracellular to periplasm
   Potassium [extracellular space] <=> Potassium [compartment p]

79. L alanyl L glutamate transport via diffusion extracellular to periplasm
   L-alanine-L-glutamate [extracellular space] <=> L-alanine-L-glutamate [compartment p]
   Genes: PP_0883

80. L leucine transport via diffusion extracellular to periplasm
   L-Leucine [extracellular space] <=> L-Leucine [compartment p]

81. L lysine transport via diffusion extracellular to periplasm
   L-Lysine [extracellular space] <=> L-Lysine [compartment p]
   Genes: PP_1206

82. L lactate transport via diffusion extracellular to periplasm
   L-Lactate [extracellular space] <=> L-Lactate [compartment p]

83. D Malate transport via diffusion extracellular to periplasm
   D-Malate [extracellular space] <=> D-Malate [compartment p]

84. Malate transport via diffusion extracellular to periplasm
   L-Malate [extracellular space] <=> L-Malate [compartment p]

85. D mannose transport via diffusion extracellular to periplasm
   D-Mannose [extracellular space] <=> D-Mannose [compartment p]

86. Methanol transport via diffusion extracellular to periplasm
   Methanol [extracellular space] <=> Methanol [compartment p]
   Genes: PP_s0001

87. L methionine transport via diffusion extracellular to periplasm
   L-Methionine [extracellular space] <=> L-Methionine [compartment p]

88. magnesium Mg2 transport via diffusion extracellular to periplasm
   Magnesium [extracellular space] <=> Magnesium [compartment p]

89. S methyl L methionine transport via diffusion extracellular to periplasm
   S-Methyl-L-methionine [extracellular space] <=> S-Methyl-L-methionine [compartment p]

90. Manganese Mn2 transport via diffusion extracellular to periplasm
   Manganese [extracellular space] <=> Manganese [compartment p]

91. molybdate transport via diffusion extracellular to periplasm
   Molybdate [extracellular space] <=> Molybdate [compartment p]

92. methanesulfonate transport via diffusion extracellular to periplasm
   Methanesulfonate [extracellular space] <=> Methanesulfonate [compartment p]
   Genes: PP_0234

93. sodium transport via diffusion extracellular to periplasm
   Sodium [extracellular space] <=> Sodium [compartment p]

94. ammonia transport via diffusion extracellular to periplasm
   Ammonium [extracellular space] <=> Ammonium [compartment p]

95. nickel transport via diffusion extracellular to periplasm
   Nickel [extracellular space] <=> Nickel [compartment p]

96. nitrite transport via diffusion extracellular to periplasm
   Nitrite [extracellular space] <=> Nitrite [compartment p]

97. nitrate transport via diffusion extracellular to periplasm
   Nitrate [extracellular space] <=> Nitrate [compartment p]

98. nitric oxide transport via diffusion extracellular to periplasm
   Nitric oxide [extracellular space] <=> Nitric oxide [compartment p]

99. oxygen transport via diffusion extracellular to periplasm
   O2 [extracellular space] <=> O2 [compartment p]
   Genes: PP_s0001

100. oxaloacetate transport extracellular, EC 5.3.2.2
   Oxaloacetate [extracellular space] <=> Oxaloacetate [compartment p]

101. Octanoate transport via diffusion extracellular to periplasm
   Octanoate (n-C8:0) [extracellular space] => Octanoate (n-C8:0) [compartment p]
   Genes: PP_1689

102. ornithine transport via diffusion extracellular to periplasm
   Ornithine [extracellular space] <=> Ornithine [compartment p]

103. Orotate transport via diffusion extracellular to periplasm
   Orotate [extracellular space] <=> Orotate [compartment p]

104. phenethylacetaldehyde transport via diffusion extracellular to periplasm
   Phenylacetaldehyde [extracellular space] <=> Phenylacetaldehyde [compartment p]

105. phenethylamine transport via diffusion extracellular to periplasm
   Phenethylamine [extracellular space] <=> Phenethylamine [compartment p]

106. L phenylalanine transport via diffusion extracellular to periplasm
   L-Phenylalanine [extracellular space] <=> L-Phenylalanine [compartment p]

107. phosphate transport via diffusion extracellular to periplasm
   Phosphate [extracellular space] <=> Phosphate [compartment p]
   Genes: PP_0037

108. Pantothenate transport via diffusion extracellular to periplasm
   (R)-Pantothenate [extracellular space] <=> (R)-Pantothenate [compartment p]

109. propionate transport via diffusion
   Propionate (n-C3:0) [extracellular space] <=> Propionate (n-C3:0) [compartment p]

110. L Prolinylglycine transport via diffusion extracellular to periplasm
   L-Prolinylglycine [extracellular space] <=> L-Prolinylglycine [compartment p]
   Genes: PP_0883

111. L proline transport via diffusion extracellular to periplasm
   L-Proline [extracellular space] <=> L-Proline [compartment p]
   Genes: PP_5250

112. putrescine transport via diffusion extracellular to periplasm
   Putrescine [extracellular space] <=> Putrescine [compartment p]

113. pyridoxamine transport via diffusion extracellular
   Pyridoxamine [extracellular space] <=> Pyridoxamine [compartment p]

114. pyruvate transport via diffusion extracellular to periplasm
   Pyruvate [extracellular space] <=> Pyruvate [compartment p]

115. ribose transport via diffusion extracellular to periplasm
   D-Ribose [extracellular space] <=> D-Ribose [compartment p]

116. selenate transport via diffusion extracellular to periplasm
   Selenate [extracellular space] <=> Selenate [compartment p]

117. L serine transport via diffusion extracellular to periplasm
   L-Serine [extracellular space] <=> L-Serine [compartment p]

118. shikimate transport via diffusion extracellular to periplasm
   Shikimate [extracellular space] <=> Shikimate [compartment p]

119. SO2 transport via diffusion extracellular to periplasm
   Sulfur dioxide [extracellular space] <=> Sulfur dioxide [compartment p]

120. sulfite transport via diffusion extracellular to periplasm
   Sulfite [extracellular space] <=> Sulfite [compartment p]

121. sulfate transport via diffusion extracellular to periplasm
   Sulfate [extracellular space] <=> Sulfate [compartment p]

122. spermidine transport via diffusion extracellular to periplasm
   Spermidine [extracellular space] <=> Spermidine [compartment p]

123. succinate transport via diffusion extracellular to periplasm
   Succinate [extracellular space] <=> Succinate [compartment p]

124. sulfoaceate transport via diffusion extracellular to periplasm
   Sulfoacetate [extracellular space] <=> Sulfoacetate [compartment p]
   Genes: PP_0234

125. taurine transport via diffusion extracellular to periplasm
   Taurine [extracellular space] <=> Taurine [compartment p]
   Genes: PP_0234

126. Thiocyanate transport via diffusion extracellular to periplasm
   Thiocyanate [extracellular space] <=> Thiocyanate [compartment p]

127. L threonine transport via diffusion extracellular to periplasm
   L-Threonine [extracellular space] <=> L-Threonine [compartment p]

128. thymine transport via diffusion extracellular to periplasm
   Thymine [extracellular space] <=> Thymine [compartment p]

129. L tryptophan transport via diffusion extracellular to periplasm
   L-Tryptophan [extracellular space] <=> L-Tryptophan [compartment p]

130. thiosulfate transport via diffusion extracellular to periplasm
   Thiosulfate [extracellular space] <=> Thiosulfate [compartment p]

131. Tetracycline transport via diffusion extracellular to periplasm
   Tetracycline [extracellular space] <=> Tetracycline [compartment p]

132. tungstate transport via diffusion extracellular to periplasm
   Tungstate [extracellular space] <=> Tungstate [compartment p]

133. L tyrosine transport via diffusion extracellular to periplasm
   L-Tyrosine [extracellular space] <=> L-Tyrosine [compartment p]
   Genes: PP_3630

134. uracil transport via diffusion extracellular to periplasm
   Uracil [extracellular space] <=> Uracil [compartment p]

135. Urea transport via diffusion extracellular to periplasm
   Urea [extracellular space] <=> Urea [compartment p]

136. L valine transport via diffusion extracellular to periplasm
   L-Valine [extracellular space] <=> L-Valine [compartment p]

137. xanthine transport via diffusion extracellular to periplasm
   Xanthine [extracellular space] <=> Xanthine [compartment p]

138. zinc Zn2 transport via diffusion extracellular to periplasm
   Zinc [extracellular space] <=> Zinc [compartment p]

139. D Tagatose transport via diffusion extracellular to periplasm
   D-Tagatose [extracellular space] => D-Tagatose [compartment p]
   Genes: PhoE [STM0320] or OmpF [STM0999] or OmpN [STM1473] or OmpC [STM2267] Closed in the default model.

140. (R)-Propane-1,2-diol transport via diffusion (extracellular to periplasm)
   (R)-Propane-1,2-diol [extracellular space] <=> (R)-Propane-1,2-diol [compartment p]
   Genes: phoE [b0241] or ompF [b0929] or ompN [b1377] or ompC [b2215]

141. N-Acetyl-D-glucosamine transport via diffusion (extracellular to periplasm)
   N-Acetyl-D-glucosamine [extracellular space] => N-Acetyl-D-glucosamine [compartment p]
   Genes: phoE [b0241] or ompF [b0929] or ompN [b1377] or ompC [b2215] Closed in the default model.

142. N-acetyl-D-mannosamine transport via diffusion (extracellular to periplasm)
   N-Acetyl-D-mannosamine [extracellular space] => N-Acetyl-D-mannosamine [compartment p]
   Genes: ompC [b2215] or phoE [b0241] or ompF [b0929] or ompN [b1377] Closed in the default model.

143. Allose transport via diffusion (extracellular to periplasm)
   D-Allose [extracellular space] => D-Allose [compartment p]
   Genes: ompF [b0929] or phoE [b0241] or ompN [b1377] or ompC [b2215] Closed in the default model.

144. Butyrate transport via diffusion (extracellular to periplasm)
   Butyrate (n-C4:0) [extracellular space] <=> Butyrate (n-C4:0) [compartment p]
   Genes: phoE [b0241] or ompF [b0929] or ompN [b1377] or ompC [b2215]

145. Dihydroxyacetone transport via diffusion (extracellular to periplasm)
   Dihydroxyacetone [extracellular space] <=> Dihydroxyacetone [compartment p]
   Genes: phoE [b0241] or ompF [b0929] or ompN [b1377] or ompC [b2215]

146. L-fucose transport via diffusion (extracellular to periplasm)
   L-Fucose [extracellular space] => L-Fucose [compartment p]
   Genes: phoE [b0241] or ompF [b0929] or ompN [b1377] or ompC [b2215] Closed in the default model.

147. D-galactose transport via diffusion (extracellular to periplasm)
   D-Galactose [extracellular space] => D-Galactose [compartment p]
   Genes: phoE [b0241] or ompF [b0929] or ompN [b1377] or ompC [b2215] Closed in the default model.

148. Galactitol transport via diffusion (extracellular to periplasm)
   Galactitol [extracellular space] => Galactitol [compartment p]
   Genes: phoE [b0241] or ompF [b0929] or ompN [b1377] or ompC [b2215] Closed in the default model.

149. D-glucosamine transport via diffusion (extracellular to periplasm)
   D-Glucosamine [extracellular space] => D-Glucosamine [compartment p]
   Genes: phoE [b0241] or ompF [b0929] or ompN [b1377] or ompC [b2215] Closed in the default model.

150. Glycerol-3-phosphate transport via diffusion (extracellular to periplasm)
   Glycerol 3-phosphate [extracellular space] => Glycerol 3-phosphate [compartment p]
   Genes: phoE [b0241] or ompF [b0929] or ompN [b1377] or ompC [b2215] Closed in the default model.

151. L-Lyxose transport via diffusion (extracellular to periplasm)
   L-Lyxose [extracellular space] <=> L-Lyxose [compartment p]
   Genes: phoE [b0241] or ompF [b0929] or ompN [b1377] or ompC [b2215]

152. Mannitol transport via diffusion (extracellular to periplasm)
   D-Mannitol [extracellular space] => D-Mannitol [compartment p]
   Genes: ompN [b1377] or ompC [b2215] or phoE [b0241] or ompF [b0929] Closed in the default model.

153. D-sorbitol transport via diffusion (extracellular to periplasm)
   D-Sorbitol [extracellular space] => D-Sorbitol [compartment p]
   Genes: phoE [b0241] or ompF [b0929] or ompN [b1377] or ompC [b2215] Closed in the default model.

154. Tartrate transport via diffusion (extracellular to periplasm)
   L-tartrate [extracellular space] => L-tartrate [compartment p]
   Genes: phoE [b0241] or ompF [b0929] or ompN [b1377] or ompC [b2215] Closed in the default model.

155. Tyramine transport via diffusion (extracellular to periplasm)
   Tyramine [extracellular space] <=> Tyramine [compartment p]
   Genes: phoE [b0241] or ompF [b0929] or ompN [b1377] or ompC [b2215]

156. 4-hydroxyphenylacetaldehyde transport via diffusion (extracellular to periplasm)
   4-Hydroxyphenylacetaldehyde [extracellular space] <=> 4-Hydroxyphenylacetaldehyde [compartment p]
   Genes: phoE [b0241] or ompF [b0929] or ompN [b1377] or ompC [b2215]